Pathway: Metabolic pathways - Chlamydia trachomatis Ia/SotonIa1 (part 3 of 3)
KEGG pathway ctrh01100
Organism: Chlamydia trachomatis Ia/SotonIa1 (Prokaryotes > Bacteria > Chlamydiota > Chlamydia)
Genes are placed on KEGG's reference pathway by orthology. The organism may not use every step.

Further reactions
* Dephospho-CoA <=> CoA. ATP + Dephospho-CoA <=> ADP + CoA (R00130, EC 2.7.1.24). Catalysed by dephospho-CoA kinase: SOTONIA1_00524.
* N-Acetyl-alpha-D-galactosamine 1-phosphate <=> UDP-N-acetyl-D-galactosamine. UTP + N-Acetyl-alpha-D-galactosamine 1-phosphate <=> Diphosphate + UDP-N-acetyl-D-galactosamine (R10183, EC 2.7.7.83). Catalysed by UDP-N-acetylglucosamine/UDP-N-acetylgalactosamine diphosphorylase: SOTONIA1_00763.
* L-Arginine <=> Agmatine. L-Arginine <=> Agmatine + CO2 (R00566, EC 4.1.1.19). Catalysed by arginine decarboxylase: SOTONIA1_00393.
* Sulfite <=> Hydrogen sulfide. Hydrogen sulfide + 3 NADP+ + 3 H2O <=> Sulfite + 3 NADPH + 3 H+ (R00858, EC 1.8.1.2). Catalysed by sulfite reductase (NADPH) flavoprotein alpha-component: SOTONIA1_00461.
* Dihydrolipoylprotein <=> Lipoylprotein. Dihydrolipoylprotein + NAD+ <=> Lipoylprotein + NADH + H+ (R03815, EC 1.8.1.4). Catalysed by dihydrolipoyl dehydrogenase: SOTONIA1_00593.
* Phenylpyruvate <=> L-Phenylalanine. L-Phenylalanine + 2-Oxoglutarate <=> Phenylpyruvate + L-Glutamate (R00694, EC 2.6.1.1). Catalysed by aspartate aminotransferase: SOTONIA1_00678.
* Starch <=> D-Glucose 1-phosphate. Starch + Orthophosphate <=> Amylose + D-Glucose 1-phosphate (R02111, EC 2.4.1.1). Catalysed by glycogen phosphorylase: SOTONIA1_00259; 4-alpha-glucanotransferase: SOTONIA1_00089.
* 2-Oxoadipate <=> Glutaryl-CoA. 2-Oxoadipate + CoA + NAD+ <=> Glutaryl-CoA + CO2 + NADH + H+ (R01933, EC 1.2.1.-). Catalysed by dihydrolipoyl dehydrogenase: SOTONIA1_00593; 2-oxoglutarate dehydrogenase E2 component (dihydrolipoamide succinyltransferase): SOTONIA1_00057, SOTONIA1_00421.
* Malonyl-[acyl-carrier protein] + Hexadecanoyl-[acp] <=> 3-Oxostearoyl-[acp]. Hexadecanoyl-[acp] + Malonyl-[acyl-carrier protein] <=> 3-Oxostearoyl-[acp] + Acyl-carrier protein + CO2 (R07762, EC 2.3.1.179). Catalysed by 3-oxoacyl-[acyl-carrier-protein] synthase II: SOTONIA1_00826.
* 3-Oxostearoyl-[acp] <=> (3R)-3-Hydroxyoctadecanoyl-[acyl-carrier protein]. 3-Oxostearoyl-[acp] + NADPH + H+ <=> (3R)-3-Hydroxyoctadecanoyl-[acyl-carrier protein] + NADP+ (R07763, EC 1.1.1.100). Catalysed by 3-oxoacyl-[acyl-carrier protein] reductase: SOTONIA1_00248.
* (3R)-3-Hydroxyoctadecanoyl-[acyl-carrier protein] <=> (2E)-Octadecenoyl-[acp]. (3R)-3-Hydroxyoctadecanoyl-[acyl-carrier protein] <=> (2E)-Octadecenoyl-[acp] + H2O (R07764, EC 2.3.1.-, 4.2.1.-). Catalysed by 3-hydroxyacyl-[acyl-carrier-protein] dehydratase: SOTONIA1_00566.
* (2E)-Octadecenoyl-[acp] <=> Octadecanoyl-[acyl-carrier protein]. (2E)-Octadecenoyl-[acp] + NADH + H+ <=> Octadecanoyl-[acyl-carrier protein] + NAD+ (R07765, EC 1.3.1.9). Catalysed by enoyl-[acyl-carrier protein] reductase I: SOTONIA1_00106.
* Octanoic acid <=> [Lipoyl-carrier protein E2]-N6-octanoyl-L-lysine. ATP + Octanoic acid + Lipoyl-carrier protein E2 <=> [Lipoyl-carrier protein E2]-N6-octanoyl-L-lysine + AMP + Diphosphate (R12429, EC 6.3.1.20). Catalysed by lipoate---protein ligase: SOTONIA1_00296, SOTONIA1_00532.
* CoA <=> Acyl-carrier protein. CoA + Apo-[acyl-carrier protein] <=> Adenosine 3',5'-bisphosphate + Acyl-carrier protein (R01625, EC 2.7.8.7). Catalysed by holo-[acyl-carrier protein] synthase: SOTONIA1_00102.
* (4R)-4-Hydroxy-2-oxoglutarate <=> L-erythro-4-Hydroxyglutamate. L-erythro-4-Hydroxyglutamate + 2-Oxoglutarate <=> (4R)-4-Hydroxy-2-oxoglutarate + L-Glutamate (R05052, EC 2.6.1.1). Catalysed by aspartate aminotransferase: SOTONIA1_00678.
* alpha-D-Ribose 1,2-cyclic phosphate 5-phosphate <=> D-Ribose 1,5-bisphosphate. alpha-D-Ribose 1,2-cyclic phosphate 5-phosphate + H2O <=> D-Ribose 1,5-bisphosphate (R10205, EC 3.1.4.55). Catalysed by phosphoribosyl 1,2-cyclic phosphate phosphodiesterase: SOTONIA1_00400.
* Pyruvate <=> Acetyl-CoA. Pyruvate + CoA + NAD+ <=> Acetyl-CoA + CO2 + NADH + H+ (R00209, EC 1.2.1.104). Catalysed by pyruvate dehydrogenase E1 component subunit alpha: SOTONIA1_00256; pyruvate dehydrogenase E1 component subunit beta: SOTONIA1_00257; dihydrolipoyl dehydrogenase: SOTONIA1_00593; pyruvate dehydrogenase E2 component (dihydrolipoyllysine-residue acetyltransferase): SOTONIA1_00258.
* L-Cysteate <=> 3-Sulfopyruvate. L-Cysteate + 2-Oxoglutarate <=> 3-Sulfopyruvate + L-Glutamate (R02433, EC 2.6.1.1). Catalysed by aspartate aminotransferase: SOTONIA1_00678.
* D-Alanine <=> D-Alanyl-D-alanine. ATP + 2 D-Alanine <=> ADP + Orthophosphate + D-Alanyl-D-alanine (R01150, EC 6.3.2.4). Catalysed by D-alanine-D-alanine ligase: SOTONIA1_00818.
* 3-Sulfinylpyruvate <=> 3-Sulfino-L-alanine. 3-Sulfino-L-alanine + 2-Oxoglutarate <=> 3-Sulfinylpyruvate + L-Glutamate (R02619, EC 2.6.1.1). Catalysed by aspartate aminotransferase: SOTONIA1_00678.
* L-Cysteine + [Enzyme]-cysteine <=> [Enzyme]-S-sulfanylcysteine. [Enzyme]-cysteine + L-Cysteine <=> [Enzyme]-S-sulfanylcysteine + L-Alanine (R07460, EC 2.8.1.7). Catalysed by cysteine desulfurase: SOTONIA1_00269, SOTONIA1_00769.
* Mercaptopyruvate <=> L-Cysteine. L-Cysteine + 2-Oxoglutarate <=> Mercaptopyruvate + Glutamate (R00896, EC 2.6.1.1). Catalysed by aspartate aminotransferase: SOTONIA1_00678.
* Phosphoenolpyruvate <=> Pyruvate. Nucleoside triphosphate + Pyruvate <=> NDP + Phosphoenolpyruvate (R02320, EC 2.7.1.40). Catalysed by pyruvate kinase: SOTONIA1_00349.
* 2-Oxoglutarate <=> Succinyl-CoA. 2-Oxoglutarate + CoA + NAD+ <=> Succinyl-CoA + CO2 + NADH + H+ (R08549, EC 1.2.1.105). Catalysed by 2-oxoglutarate dehydrogenase E1 component: SOTONIA1_00056; dihydrolipoyl dehydrogenase: SOTONIA1_00593; 2-oxoglutarate dehydrogenase E2 component (dihydrolipoamide succinyltransferase): SOTONIA1_00057, SOTONIA1_00421.
* Itaconate <=> Itaconyl-CoA. ATP + Itaconate + CoA <=> ADP + Orthophosphate + Itaconyl-CoA (R02404, EC 6.2.1.5). Catalysed by succinyl-CoA synthetase alpha subunit: SOTONIA1_00881; succinyl-CoA synthetase beta subunit: SOTONIA1_00880.
* D-Fructose 6-phosphate <=> D-Fructose 1,6-bisphosphate. Diphosphate + D-Fructose 6-phosphate <=> Orthophosphate + D-Fructose 1,6-bisphosphate (R00764, EC 2.7.1.90). Catalysed by diphosphate-dependent phosphofructokinase: SOTONIA1_00214.
* GDP <=> GTP. GTP + Pyruvate <=> GDP + Phosphoenolpyruvate (R00430, EC 2.7.1.40). Catalysed by pyruvate kinase: SOTONIA1_00349.
* Xanthosine 5'-phosphate <=> Xanthosine. Xanthosine 5'-phosphate + H2O <=> Xanthosine + Orthophosphate (R02719, EC 3.1.3.5). Catalysed by 5'/3'-nucleotidase: SOTONIA1_00227.
* dGTP <=> dGMP. dGTP + H2O <=> dGMP + Diphosphate (R01855, EC 3.6.1.-). Catalysed by XTP/dITP diphosphohydrolase: SOTONIA1_00644.
* Deoxyguanosine <=> dGMP. dGMP + H2O <=> Deoxyguanosine + Orthophosphate (R01968, EC 3.1.3.5). Catalysed by 5'/3'-nucleotidase: SOTONIA1_00227.
* Dihydrofolate <=> Folate. Dihydrofolate + NAD+ <=> Folate + NADH + H+ (R02235, EC 1.5.1.3). Catalysed by dihydrofolate reductase: SOTONIA1_00651.
* Folate <=> Tetrahydrofolate. Tetrahydrofolate + 2 NAD+ <=> Folate + 2 NADH + 2 H+ (R00937, EC 1.5.1.3). Catalysed by dihydrofolate reductase: SOTONIA1_00651.
* Folinic acid <=> 5,10-Methenyltetrahydrofolate. ATP + Folinic acid + H+ <=> ADP + Orthophosphate + 5,10-Methenyltetrahydrofolate (R02301, EC 6.3.3.2). Catalysed by 5-formyltetrahydrofolate cyclo-ligase: SOTONIA1_00690.
* Tetrahydrofolate <=> 10-Formyltetrahydrofolate. L-Methionyl-tRNA + 10-Formyltetrahydrofolate <=> Tetrahydrofolate + N-Formylmethionyl-tRNA (R03940, EC 2.1.2.9). Catalysed by methionyl-tRNA formyltransferase: SOTONIA1_00564.
* Folate <=> Tetrahydrofolate. Tetrahydrofolate + 2 NADP+ <=> Folate + 2 NADPH + 2 H+ (R00940, EC 1.5.1.3). Catalysed by dihydrofolate reductase: SOTONIA1_00651.
* Dihydrofolate <=> Folate. Dihydrofolate + NADP+ <=> Folate + NADPH + H+ (R02236, EC 1.5.1.3). Catalysed by dihydrofolate reductase: SOTONIA1_00651.
* AMP <=> Adenine. AMP + H2O <=> Adenine + D-Ribose 5-phosphate (R00182, EC 3.2.2.4). Catalysed by AMP nucleosidase: SOTONIA1_00806.
* Adenosine <=> Adenine. Adenosine + Orthophosphate <=> Adenine + alpha-D-Ribose 1-phosphate (R01561, EC 2.4.2.1). Catalysed by purine-nucleoside/S-methyl-5'-thioadenosine phosphorylase / adenosine deaminase: SOTONIA1_00058.
* dATP <=> dADP. dATP + Pyruvate <=> dADP + Phosphoenolpyruvate (R01138, EC 2.7.1.40). Catalysed by pyruvate kinase: SOTONIA1_00349.
* dADP <=> dAMP. ATP + dAMP <=> ADP + dADP (R01547, EC 2.7.4.3). Catalysed by adenylate kinase: SOTONIA1_00130.
* dAMP <=> Deoxyadenosine. dAMP + H2O <=> Deoxyadenosine + Orthophosphate (R02088, EC 3.1.3.5). Catalysed by 5'/3'-nucleotidase: SOTONIA1_00227.
* Dimethylallyl diphosphate <=> tRNA containing 6-isopentenyladenosine. Dimethylallyl diphosphate + tRNA adenine <=> Diphosphate + tRNA containing 6-isopentenyladenosine (R01122, EC 2.5.1.75). Catalysed by tRNA dimethylallyltransferase: SOTONIA1_00822.
* 3-Methyl-2-oxobutanoic acid <=> L-Valine. L-Valine + H2O + NAD+ <=> 3-Methyl-2-oxobutanoic acid + Ammonia + NADH + H+ (R01434, EC 1.4.1.9). Catalysed by leucine dehydrogenase: SOTONIA1_00829.
* 3-Methyl-2-oxobutanoic acid <=> [Dihydrolipoyllysine-residue (2-methylpropanoyl)transferase] S-(2-methylpropanoyl)dihydrolipoyllysine. 3-Methyl-2-oxobutanoic acid + Enzyme N6-(lipoyl)lysine <=> [Dihydrolipoyllysine-residue (2-methylpropanoyl)transferase] S-(2-methylpropanoyl)dihydrolipoyllysine + CO2 (R01701, EC 1.2.4.4). Catalysed by 2-oxoisovalerate dehydrogenase E1 component: SOTONIA1_00358.
* 2-Oxobutanoate <=> 2-(alpha-Hydroxypropyl)thiamine diphosphate. 2-Oxobutanoate + Thiamin diphosphate <=> 2-(alpha-Hydroxypropyl)thiamine diphosphate + CO2 (R10996, EC 1.2.4.4). Catalysed by 2-oxoisovalerate dehydrogenase E1 component: SOTONIA1_00358.
* 2-(alpha-Hydroxypropyl)thiamine diphosphate <=> Enzyme N6-(S-propyldihydrolipoyl)lysine. 2-(alpha-Hydroxypropyl)thiamine diphosphate + Enzyme N6-(lipoyl)lysine <=> Enzyme N6-(S-propyldihydrolipoyl)lysine + Thiamin diphosphate (R10997, EC 1.2.4.4). Catalysed by 2-oxoisovalerate dehydrogenase E1 component: SOTONIA1_00358.
* (S)-3-Methyl-2-oxopentanoic acid <=> L-Isoleucine. L-Isoleucine + NAD+ + H2O <=> (S)-3-Methyl-2-oxopentanoic acid + Ammonia + NADH + H+ (R02196, EC 1.4.1.9). Catalysed by leucine dehydrogenase: SOTONIA1_00829.
* (S)-3-Methyl-2-oxopentanoic acid <=> [Dihydrolipoyllysine-residue (2-methylpropanoyl)transferase] S-(2-methylbutanoyl)dihydrolipoyllysine. (S)-3-Methyl-2-oxopentanoic acid + Enzyme N6-(lipoyl)lysine <=> [Dihydrolipoyllysine-residue (2-methylpropanoyl)transferase] S-(2-methylbutanoyl)dihydrolipoyllysine + CO2 (R04225, EC 1.2.4.4). Catalysed by 2-oxoisovalerate dehydrogenase E1 component: SOTONIA1_00358.
* D-Fructose 1-phosphate <=> Glycerone phosphate. D-Fructose 1-phosphate <=> Glycerone phosphate + D-Glyceraldehyde (R02568, EC 4.1.2.13). Catalysed by fructose-bisphosphate aldolase, class I: SOTONIA1_00224.
* CTP <=> CMP. CTP + H2O <=> CMP + Diphosphate (R00515, EC 3.6.1.-). Catalysed by nucleoside triphosphate pyrophosphatase: SOTONIA1_00367.
* CMP <=> Cytidine. CMP + H2O <=> Cytidine + Orthophosphate (R00511, EC 3.1.3.5). Catalysed by 5'/3'-nucleotidase: SOTONIA1_00227.
* CDP <=> CMP. ATP + CMP <=> ADP + CDP (R00512, EC 2.7.4.25). Catalysed by CMP/dCMP kinase: SOTONIA1_00479.
* dCTP <=> dUTP. dCTP + H2O <=> dUTP + Ammonia (R02325, EC 3.5.4.13). Catalysed by dCTP deaminase: SOTONIA1_00041.
* dUDP <=> dUMP. ATP + dUMP <=> ADP + dUDP (R02098, EC 2.7.4.9). Catalysed by dTMP kinase: SOTONIA1_00195.
* L-Serine <=> 5,10-Methylenetetrahydromethanopterin. L-Serine + 5,6,7,8-Tetrahydromethanopterin <=> 5,10-Methylenetetrahydromethanopterin + Glycine + H2O (R09099, EC 2.1.2.1). Catalysed by glycine hydroxymethyltransferase: SOTONIA1_00458.
* Uroporphyrinogen I <=> Coproporphyrinogen I. Uroporphyrinogen I <=> Coproporphyrinogen I + 4 CO2 (R04972, EC 4.1.1.37). Catalysed by uroporphyrinogen decarboxylase: SOTONIA1_00799.
* UMP <=> UTP. UTP + H2O <=> UMP + Diphosphate (R00662, EC 3.6.1.-). Catalysed by nucleoside triphosphate pyrophosphatase: SOTONIA1_00367.
* UMP <=> Uridine. UMP + H2O <=> Uridine + Orthophosphate (R00963, EC 3.1.3.5). Catalysed by 5'/3'-nucleotidase: SOTONIA1_00227.
* Thiamin diphosphate <=> Thiamin triphosphate. Thiamin diphosphate + ADP <=> Thiamin triphosphate + AMP (R11319, EC 2.7.4.3). Catalysed by adenylate kinase: SOTONIA1_00130.
* 2-Polyprenyl-6-methoxy-1,4-benzoquinone <=> 2-Polyprenyl-3-methyl-6-methoxy-1,4-benzoquinone. 2-Polyprenyl-6-methoxy-1,4-benzoquinone + S-Adenosyl-L-methionine <=> 2-Polyprenyl-3-methyl-6-methoxy-1,4-benzoquinone + S-Adenosyl-L-homocysteine (R08774). Catalysed by demethylmenaquinone methyltransferase / 2-methoxy-6-polyprenyl-1,4-benzoquinol methylase: SOTONIA1_00454.
* Links Ubiquinol and Ubiquinone. 2 Ubiquinol + Oxygen + 4 H+ <=> 2 Ubiquinone + 2 H2O + 4 H+ (R11325, EC 7.1.1.7). Catalysed by cytochrome bd ubiquinol oxidase subunit I: SOTONIA1_00014; cytochrome bd ubiquinol oxidase subunit II: SOTONIA1_00015.
* meso-2,6-Diaminoheptanedioate <=> UDP-N-acetylmuramoyl-L-alanyl-gamma-D-glutamyl-meso-2,6-diaminopimelate. ATP + UDP-N-acetylmuramoyl-L-alanyl-D-glutamate + meso-2,6-Diaminoheptanedioate <=> ADP + Orthophosphate + UDP-N-acetylmuramoyl-L-alanyl-gamma-D-glutamyl-meso-2,6-diaminopimelate (R02788, EC 6.3.2.13). Catalysed by UDP-N-acetylmuramoyl-L-alanyl-D-glutamate--2,6-diaminopimelate ligase: SOTONIA1_00280.
* UDP-N-acetylmuramoyl-L-alanyl-gamma-D-glutamyl-meso-2,6-diaminopimelate <=> UDP-N-acetylmuramoyl-L-alanyl-D-glutamyl-6-carboxy-L-lysyl-D-alanyl-D-alanine. ATP + UDP-N-acetylmuramoyl-L-alanyl-gamma-D-glutamyl-meso-2,6-diaminopimelate + D-Alanyl-D-alanine <=> ADP + Orthophosphate + UDP-N-acetylmuramoyl-L-alanyl-D-glutamyl-6-carboxy-L-lysyl-D-alanyl-D-alanine (R04617, EC 6.3.2.10). Catalysed by UDP-N-acetylmuramoyl-tripeptide--D-alanyl-D-alanine ligase: SOTONIA1_00812.
* UDP-N-acetylmuramoyl-L-alanyl-D-glutamyl-6-carboxy-L-lysyl-D-alanyl-D-alanine <=> Undecaprenyl-diphospho-N-acetylmuramoyl-L-alanyl-D-glutamyl-meso-2,6-diaminopimeloyl-D-alanyl-D-alanine. UDP-N-acetylmuramoyl-L-alanyl-D-glutamyl-6-carboxy-L-lysyl-D-alanyl-D-alanine + di-trans,poly-cis-Undecaprenyl phosphate <=> UMP + Undecaprenyl-diphospho-N-acetylmuramoyl-L-alanyl-D-glutamyl-meso-2,6-diaminopimeloyl-D-alanyl-D-alanine (R05630, EC 2.7.8.13). Catalysed by phospho-N-acetylmuramoyl-pentapeptide-transferase: SOTONIA1_00813.
* Undecaprenyl-diphospho-N-acetylmuramoyl-L-alanyl-D-glutamyl-meso-2,6-diaminopimeloyl-D-alanyl-D-alanine <=> Undecaprenyl-diphospho-N-acetylmuramoyl-(N-acetylglucosamine)-L-alanyl-D-glutamyl-meso-2,6-diaminopimeloyl-D-alanyl-D-alanine. Undecaprenyl-diphospho-N-acetylmuramoyl-L-alanyl-D-glutamyl-meso-2,6-diaminopimeloyl-D-alanyl-D-alanine + UDP-N-acetyl-alpha-D-glucosamine <=> Undecaprenyl-diphospho-N-acetylmuramoyl-(N-acetylglucosamine)-L-alanyl-D-glutamyl-meso-2,6-diaminopimeloyl-D-alanyl-D-alanine + UDP (R05032, EC 2.4.1.227). Catalysed by UDP-N-acetylglucosamine--N-acetylmuramyl-(pentapeptide) pyrophosphoryl-undecaprenol N-acetylglucosamine transferase: SOTONIA1_00817.
* Nicotinate D-ribonucleotide <=> Nicotinate D-ribonucleoside. Nicotinate D-ribonucleotide + H2O <=> Nicotinate D-ribonucleoside + Orthophosphate (R03346, EC 3.1.3.5). Catalysed by 5'/3'-nucleotidase: SOTONIA1_00227.
* dGDP <=> dGTP. dGTP + Pyruvate <=> dGDP + Phosphoenolpyruvate (R01858, EC 2.7.1.40). Catalysed by pyruvate kinase: SOTONIA1_00349.
* dGDP <=> dGMP. ATP + dGMP <=> ADP + dGDP (R02090, EC 2.7.4.8). Catalysed by guanylate kinase: SOTONIA1_00032.
* dCDP <=> dCMP. ATP + dCMP <=> ADP + dCDP (R01665, EC 2.7.4.25). Catalysed by CMP/dCMP kinase: SOTONIA1_00479.
* 4-Methyl-2-oxopentanoate <=> L-Leucine. L-Leucine + H2O + NAD+ <=> 4-Methyl-2-oxopentanoate + Ammonia + NADH + H+ (R01088, EC 1.4.1.9). Catalysed by leucine dehydrogenase: SOTONIA1_00829.
* Links Enzyme N6-(lipoyl)lysine + 4-Methyl-2-oxopentanoate and [Dihydrolipoyllysine-residue (2-methylpropanoyl)transferase] S-(3-methylbutanoyl)dihydrolipoyllysine. 4-Methyl-2-oxopentanoate + Enzyme N6-(lipoyl)lysine <=> [Dihydrolipoyllysine-residue (2-methylpropanoyl)transferase] S-(3-methylbutanoyl)dihydrolipoyllysine + CO2 (R01702, EC 1.2.4.4). Catalysed by 2-oxoisovalerate dehydrogenase E1 component: SOTONIA1_00358.
* Indole <=> L-Tryptophan. L-Serine + Indole <=> L-Tryptophan + H2O (R00674, EC 4.2.1.20). Catalysed by tryptophan synthase alpha chain: SOTONIA1_00175; tryptophan synthase beta chain: SOTONIA1_00174.
* dTTP <=> dTMP. dTTP + H2O <=> dTMP + Diphosphate (R11323, EC 3.6.1.-). Catalysed by nucleoside triphosphate pyrophosphatase: SOTONIA1_00367.
* Thymidine <=> dTMP. dTMP + H2O <=> Thymidine + Orthophosphate (R01569, EC 3.1.3.5). Catalysed by 5'/3'-nucleotidase: SOTONIA1_00227.
* Biotin <=> Biotinyl-5'-AMP. ATP + Biotin <=> Diphosphate + Biotinyl-5'-AMP (R01074, EC 6.3.4.15). Catalysed by BirA family transcriptional regulator, biotin operon repressor / biotin---[acetyl-CoA-carboxylase] ligase: SOTONIA1_00773.
* Biotinyl-5'-AMP <=> Holo-[carboxylase]. Biotinyl-5'-AMP + Apo-[carboxylase] <=> AMP + Holo-[carboxylase] (R05145, EC 6.3.4.15). Catalysed by BirA family transcriptional regulator, biotin operon repressor / biotin---[acetyl-CoA-carboxylase] ligase: SOTONIA1_00773.
* Maltose <=> D-Glucose. Amylose + n D-Glucose <=> n Maltose (R05196, EC 2.4.1.25). Catalysed by 4-alpha-glucanotransferase: SOTONIA1_00089.
* Tetrahydrobiopterin <=> 7,8-Dihydrobiopterin. Tetrahydrobiopterin + NADP+ <=> 7,8-Dihydrobiopterin + NADPH + H+ (R11765, EC 1.5.1.3). Catalysed by dihydrofolate reductase: SOTONIA1_00651.
* Reduced FMN <=> Prenylated FMNH2. Dimethylallyl phosphate + Reduced FMN <=> Prenylated FMNH2 + Orthophosphate (R11225, EC 2.5.1.129). Catalysed by flavin prenyltransferase: SOTONIA1_00229.
* D-Tagatose 6-phosphate <=> D-Tagatose 1,6-bisphosphate. D-Tagatose 6-phosphate + ATP <=> D-Tagatose 1,6-bisphosphate + ADP (R03236, EC 2.7.1.11). Catalysed by 6-phosphofructokinase 1: SOTONIA1_00212.
* D-Tagatose 6-phosphate <=> D-Tagatose 1,6-bisphosphate. CTP + D-Tagatose 6-phosphate <=> CDP + D-Tagatose 1,6-bisphosphate (R03237, EC 2.7.1.11). Catalysed by 6-phosphofructokinase 1: SOTONIA1_00212.
* D-Tagatose 6-phosphate <=> D-Tagatose 1,6-bisphosphate. UTP + D-Tagatose 6-phosphate <=> UDP + D-Tagatose 1,6-bisphosphate (R03238, EC 2.7.1.11). Catalysed by 6-phosphofructokinase 1: SOTONIA1_00212.
* D-Tagatose 6-phosphate <=> D-Tagatose 1,6-bisphosphate. ITP + D-Tagatose 6-phosphate <=> IDP + D-Tagatose 1,6-bisphosphate (R03239, EC 2.7.1.11). Catalysed by 6-phosphofructokinase 1: SOTONIA1_00212.
* 3'-Phosphoadenylyl sulfate <=> Adenylyl sulfate. 3'-Phosphoadenylyl sulfate + H2O <=> Adenylyl sulfate + Orthophosphate (R00508, EC 3.1.3.7). Catalysed by 3'(2'), 5'-bisphosphate nucleotidase: SOTONIA1_00830.
* sn-Glycerol 3-phosphate <=> Glycerone phosphate. sn-Glycerol 3-phosphate + NAD+ <=> Glycerone phosphate + NADH + H+ (R00842, EC 1.1.1.94). Catalysed by glycerol-3-phosphate dehydrogenase (NAD(P)+): SOTONIA1_00762.
* sn-Glycerol 3-phosphate <=> Glycerone phosphate. sn-Glycerol 3-phosphate + NADP+ <=> Glycerone phosphate + NADPH + H+ (R00844, EC 1.1.1.94). Catalysed by glycerol-3-phosphate dehydrogenase (NAD(P)+): SOTONIA1_00762.
* CDP-diacylglycerol <=> Phosphatidylglycerophosphate. CDP-diacylglycerol + sn-Glycerol 3-phosphate <=> CMP + Phosphatidylglycerophosphate (R01801, EC 2.7.8.5). Catalysed by CDP-diacylglycerol---glycerol-3-phosphate 3-phosphatidyltransferase: SOTONIA1_00528, SOTONIA1_00852.
* D-Glucose 6-phosphate <=> D-Fructose 6-phosphate (R00771, EC 5.3.1.9). Catalysed by glucose-6-phosphate isomerase: SOTONIA1_00398.
* Cys-Gly <=> Glycine + L-Cysteine. Cys-Gly + H2O <=> L-Cysteine + Glycine (R00899, EC 3.4.11.1). Catalysed by leucyl aminopeptidase: SOTONIA1_00047.
* R-S-Cysteinylglycine <=> S-Substituted L-cysteine. R-S-Cysteinylglycine + H2O <=> S-Substituted L-cysteine + Glycine (R04951, EC 3.4.11.1). Catalysed by leucyl aminopeptidase: SOTONIA1_00047.
* ITP <=> IMP. ITP + H2O <=> IMP + Diphosphate (R00720, EC 3.6.1.66). Catalysed by XTP/dITP diphosphohydrolase: SOTONIA1_00644.
* ITP <=> IDP. ATP + IDP <=> ADP + ITP (R00722, EC 2.7.4.6). Catalysed by nucleoside-diphosphate kinase: SOTONIA1_00533.
* Acyl-[acyl-carrier protein] <=> trans-2,3-Dehydroacyl-[acyl-carrier protein]. Acyl-[acyl-carrier protein] + NADP+ <=> trans-2,3-Dehydroacyl-[acyl-carrier protein] + NADPH + H+ (R01404, EC 1.3.1.10). Catalysed by enoyl-[acyl-carrier protein] reductase I: SOTONIA1_00106.
* Deoxycytidine <=> dCMP. dCMP + H2O <=> Deoxycytidine + Orthophosphate (R01664, EC 3.1.3.5). Catalysed by 5'/3'-nucleotidase: SOTONIA1_00227.
* Nicotinamide-beta-riboside <=> Nicotinamide D-ribonucleotide. Nicotinamide D-ribonucleotide + H2O <=> Nicotinamide-beta-riboside + Orthophosphate (R02323, EC 3.1.3.5). Catalysed by 5'/3'-nucleotidase: SOTONIA1_00227.
* Deoxyuridine <=> dUMP. dUMP + H2O <=> Deoxyuridine + Orthophosphate (R02102, EC 3.1.3.5). Catalysed by 5'/3'-nucleotidase: SOTONIA1_00227.
* beta-D-Fructose 6-phosphate <=> alpha-D-Glucose 6-phosphate. alpha-D-Glucose 6-phosphate <=> beta-D-Fructose 6-phosphate (R02740, EC 5.3.1.9). Catalysed by glucose-6-phosphate isomerase: SOTONIA1_00398.
* 3-Oxoacyl-[acyl-carrier protein] <=> (3R)-3-Hydroxyacyl-[acyl-carrier protein]. (3R)-3-Hydroxyacyl-[acyl-carrier protein] + NADP+ <=> 3-Oxoacyl-[acyl-carrier protein] + NADPH + H+ (R02767, EC 1.1.1.100). Catalysed by 3-oxoacyl-[acyl-carrier protein] reductase: SOTONIA1_00248.
* (3R)-3-Hydroxyacyl-[acyl-carrier protein] <=> trans-2,3-Dehydroacyl-[acyl-carrier protein]. (3R)-3-Hydroxyacyl-[acyl-carrier protein] <=> trans-2,3-Dehydroacyl-[acyl-carrier protein] + H2O (R10208, EC 4.2.1.59). Catalysed by 3-hydroxyacyl-[acyl-carrier-protein] dehydratase: SOTONIA1_00566.
* UDP-N-acetylmuramoyl-L-alanine <=> UDP-N-acetylmuramoyl-L-alanyl-D-glutamate. ATP + UDP-N-acetylmuramoyl-L-alanine + D-Glutamate <=> ADP + Orthophosphate + UDP-N-acetylmuramoyl-L-alanyl-D-glutamate (R02783, EC 6.3.2.9). Catalysed by UDP-N-acetylmuramoylalanine--D-glutamate ligase: SOTONIA1_00814.
* UDP-N-acetylmuramoyl-L-alanyl-gamma-D-glutamyl-L-lysine <=> UDPMurNAc(oyl-L-Ala-D-gamma-Glu-L-Lys-D-Ala-D-Ala). ATP + UDP-N-acetylmuramoyl-L-alanyl-gamma-D-glutamyl-L-lysine + D-Alanyl-D-alanine <=> ADP + Orthophosphate + UDPMurNAc(oyl-L-Ala-D-gamma-Glu-L-Lys-D-Ala-D-Ala) (R04573, EC 6.3.2.10). Catalysed by UDP-N-acetylmuramoyl-tripeptide--D-alanyl-D-alanine ligase: SOTONIA1_00812.
* UDPMurNAc(oyl-L-Ala-D-gamma-Glu-L-Lys-D-Ala-D-Ala) <=> MurAc(oyl-L-Ala-D-gamma-Glu-L-Lys-D-Ala-D-Ala)-diphospho-undecaprenol. UDPMurNAc(oyl-L-Ala-D-gamma-Glu-L-Lys-D-Ala-D-Ala) + di-trans,poly-cis-Undecaprenyl phosphate <=> UMP + MurAc(oyl-L-Ala-D-gamma-Glu-L-Lys-D-Ala-D-Ala)-diphospho-undecaprenol (R05629, EC 2.7.8.13). Catalysed by phospho-N-acetylmuramoyl-pentapeptide-transferase: SOTONIA1_00813.
* MurAc(oyl-L-Ala-D-gamma-Glu-L-Lys-D-Ala-D-Ala)-diphospho-undecaprenol <=> Undecaprenyl-diphospho-N-acetylmuramoyl-(N-acetylglucosamine)-L-alanyl-gamma-D-glutamyl-L-lysyl-D-alanyl-D-alanine. MurAc(oyl-L-Ala-D-gamma-Glu-L-Lys-D-Ala-D-Ala)-diphospho-undecaprenol + UDP-N-acetyl-alpha-D-glucosamine <=> Undecaprenyl-diphospho-N-acetylmuramoyl-(N-acetylglucosamine)-L-alanyl-gamma-D-glutamyl-L-lysyl-D-alanyl-D-alanine + UDP (R05662, EC 2.4.1.227). Catalysed by UDP-N-acetylglucosamine--N-acetylmuramyl-(pentapeptide) pyrophosphoryl-undecaprenol N-acetylglucosamine transferase: SOTONIA1_00817.
* XTP <=> Xanthosine 5'-phosphate. XTP + H2O <=> Xanthosine 5'-phosphate + Diphosphate (R02720, EC 3.6.1.66). Catalysed by XTP/dITP diphosphohydrolase: SOTONIA1_00644.
* 3'-AMP <=> Adenosine. 3'-AMP + H2O <=> Adenosine + Orthophosphate (R01562, EC 3.1.3.6). Catalysed by 5'/3'-nucleotidase: SOTONIA1_00227.
* 3'-UMP <=> Uridine. 3'-UMP + H2O <=> Uridine + Orthophosphate (R01877, EC 3.1.3.6). Catalysed by 5'/3'-nucleotidase: SOTONIA1_00227.
* L-Selenocysteine <=> L-Alanine + Hydrogen selenide. L-Selenocysteine + Reduced acceptor <=> Hydrogen selenide + L-Alanine + Acceptor (R03599, EC 4.4.1.16). Catalysed by cysteine desulfurase / selenocysteine lyase: SOTONIA1_00734.
* Glutaminyl-tRNA <=> L-Glutamyl-tRNA(Gln). Glutaminyl-tRNA + L-Glutamate + Orthophosphate + ADP <=> L-Glutamyl-tRNA(Gln) + L-Glutamine + ATP + H2O (R03905, EC 6.3.5.7). Catalysed by aspartyl-tRNA(Asn)/glutamyl-tRNA(Gln) amidotransferase subunit A: SOTONIA1_00004; aspartyl-tRNA(Asn)/glutamyl-tRNA(Gln) amidotransferase subunit B: SOTONIA1_00005; aspartyl-tRNA(Asn)/glutamyl-tRNA(Gln) amidotransferase subunit C: SOTONIA1_00003.
* 3'-CMP <=> Cytidine. 3'-CMP + H2O <=> Cytidine + Orthophosphate (R02370, EC 3.1.3.6). Catalysed by 5'/3'-nucleotidase: SOTONIA1_00227.
* L-Selenomethionine <=> Selenomethionyl-tRNA(Met). ATP + L-Selenomethionine + tRNA(Met) <=> AMP + Diphosphate + Selenomethionyl-tRNA(Met) (R04773, EC 6.1.1.10). Catalysed by methionyl-tRNA synthetase: SOTONIA1_00034.
* Guanosine 3'-phosphate <=> Guanosine. Guanosine 3'-phosphate + H2O <=> Guanosine + Orthophosphate (R02148, EC 3.1.3.6). Catalysed by 5'/3'-nucleotidase: SOTONIA1_00227.
* (R)-Lipoate <=> Lipoyl-AMP. ATP + (R)-Lipoate <=> Diphosphate + Lipoyl-AMP (R07770, EC 6.3.1.20). Catalysed by lipoate---protein ligase: SOTONIA1_00296, SOTONIA1_00532.
* (R)-Lipoate <=> Enzyme N6-(lipoyl)lysine. ATP + (R)-Lipoate + [Lipoyl-carrier protein]-L-lysine <=> Protein N6-(lipoyl)lysine + AMP + Diphosphate (R11143, EC 6.3.1.20). Catalysed by lipoate---protein ligase: SOTONIA1_00296, SOTONIA1_00532.
* H. pylori KDO2-lipid IVA <=> Stearoyl-KDO2-lipid IVA. Octadecanoyl-[acyl-carrier protein] + H. pylori KDO2-lipid IVA <=> Stearoyl-KDO2-lipid IVA + Acyl-carrier protein (R12193, EC 2.3.1.-). Catalysed by Kdo2-lipid IVA lauroyltransferase/acyltransferase: SOTONIA1_00011.
* Acyl-[acyl-carrier protein] <=> Acyl phosphate. Acyl-[acyl-carrier protein] + Orthophosphate <=> Acyl phosphate + Acyl-carrier protein (R12240, EC 2.3.1.274). Catalysed by phosphate acyltransferase: SOTONIA1_00868.
* (R)-Lipoate <=> Lipoylprotein. ATP + (R)-Lipoate + Glycine cleavage system H <=> Lipoylprotein + AMP + Diphosphate (R12433, EC 6.3.1.20). Catalysed by lipoate---protein ligase: SOTONIA1_00296, SOTONIA1_00532.
* Dihydrolipoate <=> Dihydrolipoyl-AMP. ATP + Dihydrolipoate <=> Dihydrolipoyl-AMP + Diphosphate (R12434). Catalysed by lipoate---protein ligase: SOTONIA1_00296, SOTONIA1_00532.
* Acyl-[acyl-carrier protein] + Malonyl-[acyl-carrier protein] <=> 3-Oxoacyl-[acyl-carrier protein] + CO2 + Acyl-carrier protein (R02768, EC 2.3.1.179). Catalysed by 3-oxoacyl-[acyl-carrier-protein] synthase II: SOTONIA1_00826.

Other genes on the map
* SOTONIA1_00319: V-type ATP synthase subunit A [K02117; EC 7.1.2.2, 7.2.2.1]
* SOTONIA1_00318: V-type ATP synthase subunit B [K02118]
* SOTONIA1_00317: V-type ATP synthase subunit D [K02120]
* SOTONIA1_00321: V-type ATP synthase subunit E [K02121]
* SOTONIA1_00316: V-type ATP synthase subunit I [K02123]
* SOTONIA1_00315: V-type ATP synthase subunit K [K02124]
* SOTONIA1_00281: peptidoglycan synthase FtsI [K03587; EC 3.4.16.4]
* SOTONIA1_00586: D-alanyl-D-alanine carboxypeptidase fraction C [K07258; EC 3.4.16.4]

Modules complete in this genome
* Shikimate pathway, phosphoenolpyruvate + erythrose-4P => chorismate (M00022)
* Pyrimidine ribonucleotide biosynthesis, UMP => UDP/UTP,CDP/CTP (M00052)
* Deoxyribonucleotide biosynthesis, ADP/GDP/CDP/UDP => dATP/dGTP/dCTP/dUTP (M00053)
* Citrate cycle, second carbon oxidation, 2-oxoglutarate => oxaloacetate (M00011)
* Glycolysis, core module involving three-carbon compounds (M00002)
* Pentose phosphate pathway (Pentose phosphate cycle) (M00004)
* Pentose phosphate pathway, oxidative phase, glucose-6P => ribulose-5P (M00006)
* Pentose phosphate pathway, non-oxidative phase, fructose-6P => ribose-5P (M00007)
* Heme biosynthesis, plants and bacteria, glutamate => heme (M00121)
* Fatty acid biosynthesis, initiation (M00082)
* Fatty acid biosynthesis, elongation (M00083)
* Pyruvate oxidation, pyruvate => acetyl-CoA (M00307)
* Phosphatidylethanolamine (PE) biosynthesis, PA => PS => PE (M00093)
* Tetrahydrofolate biosynthesis, mediated by ribA and trpF, GTP => THF (M00840)
* Glycogen biosynthesis, glucose-1P => glycogen/starch (M00854)
* UDP-GlcNAc biosynthesis, prokaryotes, Fru-6P => UDP-GlcNAc (M00909)
* UDP-MurNAc biosynthesis, Fru-6P => UDP-MurNAc (M00995)
